GCA_036503815.1 (dienerlab/2026_strain_course): L-carnitine degradation III
Organism: an organism or community that the file does not name
4 reactions and 10 genes.

1. (S)-malate:NAD+ oxidoreductase (decarboxylating) (rxn00159_c0), EC 1.1.1.38
   NAD + L-Malate -> CO2 + Pyruvate + NADH  (cytosol)
   Genes: AP027764_1_1354 or AP027764_1_2396
   KEGG R00214; MetaNetX MNXR101446

2. oxaloacetate carboxy-lyase (pyruvate-forming) (rxn00162_c0), EC 1.1.1.40
   H+ + Oxaloacetate -> CO2 + Pyruvate  (cytosol)
   Genes: AP027764_1_1354 or AP027764_1_2028 or AP027764_1_2396
   KEGG R00217; MetaNetX MNXR102097

3. Acetaldehyde:NADP+ oxidoreductase (rxn00507_c0), EC 1.2.1.4
   H2O + NADP + Acetaldehyde -> 2 H+ + NADPH + Acetate  (cytosol)
   Genes: AP027764_1_1132 or AP027764_1_131 or AP027764_1_2346 or AP027764_1_2454 or AP027764_1_2478 or AP027764_1_2542 or AP027764_1_3505
   KEGG R00711; MetaNetX MNXR95750

4. 6-Oxohexanoate:NADP oxidoreductase (rxn03455_c0), EC 1.2.1.4
   H2O + NADP + 6-Oxohexanoate <-> 2 H+ + NADPH + Adipate  (cytosol)
   Genes: AP027764_1_1132 or AP027764_1_131 or AP027764_1_2346 or AP027764_1_2454 or AP027764_1_2478 or AP027764_1_2542 or AP027764_1_3505
   KEGG R05099; MetaNetX MNXR109317